One subsystem of AGORA2 Staphylococcus aureus M0719, a genome-scale metabolic model of Staphylococcus aureus M0719, version 2.01: 74 reactions and 33 genes.

1. CDP-glycerol polyglycerophosphate glycerophosphotransferase
   N-Acetyl-beta-D-mannosaminyl-1,4-N-acetyl-D- glucosaminyldiphosphoundecaprenol + 45 CDPglycerol <-> 45 CMP + 45 proton + Prenol-45n teichoic acid  (cytosol)
   Genes: U3A_RS10530 and unknown gene

2. D-alanine-polyphosphoribitol ligase
   45 D-alanine + 45 ATP + Prenol-45n teichoic acid -> 45 AMP + 45 Water + 45 Diphosphate + Prenol-45n teichoic acid-alanine substituted  (cytosol)
   Genes: U3A_RS11880 and U3A_RS11895 and U3A_RS11890 and U3A_RS11885

3. Teichoic acid D-alanine substituted export
   Peptidoglycan polymer (n-1 subunits) + Prenol-45n teichoic acid-alanine substituted <-> glycerol teichoic acid (n=45), linked, D-ala substituted + Undecaprenyl phosphate  (cytosol)
   Genes: (U3A_RS10520 or U3A_RS17160) and (U3A_RS10525 or U3A_RS17155)

4. UDP-N-acetylglucosamine:undecaprenylphosphate N-acetylglucosamine -1-phosphate transferase, EC 2.7.8.33
   UDP-N-acetyl-alpha-D-glucosamine(2-) + Undecaprenyl phosphate -> UMP + Undecaprenyl diphospho N-acetyl-glucosamine  (cytosol)
   Genes: U3A_RS11065

5. Minor teichoic acid synthesis (n=30)
   Water + 30 UDP-N-acetyl-D-galactosamine(2-) + 30 UDPglucose <-> minor teichoic acid (acetylgalactosamine glucose phosphate, n=30) + 30 UDP + 30 UMP  (cytosol)

6. teichuronic acid n=45 unlinked GalNAc-GlcA repeated
   45 UDP-N-acetyl-D-galactosamine(2-) + 45 UDP-D-glucuronate <-> 45 proton + teichuronic acid (GlcA + GalNac, 45 repeating unit) + 45 UDP + 45 UMP  (cytosol)
   Genes: unknown genes and U3A_RS07965 and unknown genes

7. phospho-N-acetylmuramoyl-pentapeptide-transferase (gamma-glutamate), EC 2.7.8.13
   UDP-N-acetylmuramoyl-L-alanyl-gamma-D-glutamyl-L-lysyl-D-alanyl-D-alanine + Undecaprenyl phosphate -> Undecaprenyl-diphospho-N-acetylmuramoyl-L-alanyl-gamma-D-glutamyl-L-lysyl-D-alanyl-D-alanine + UMP  (cytosol)
   Genes: U3A_RS13110

8. UDP-N-acetylglucosamine-N-acetylmuramyl-(pentapeptide)pyrophosphoryl-undecaprenol N-acetylglucosamine transferase, EC 2.4.1.227
   Undecaprenyl-diphospho-N-acetylmuramoyl-L-alanyl-gamma-D-glutamyl-L-lysyl-D-alanyl-D-alanine + UDP-N-acetyl-alpha-D-glucosamine(2-) -> proton + Undecaprenyl-diphospho-N-acetylmuramoyl-(N-acetylglucosamine)-L-alanyl-gamma-D-glutamyl-L-lysyl-D-alanyl-D-alanine + UDP  (cytosol)
   Genes: U3A_RS14565

9. glutamine synthetase (uaaGgla), EC 6.3.1.2
   ATP + Ammonium + Undecaprenyl-diphospho-N-acetylmuramoyl-(N-acetylglucosamine)-L-alanyl-gamma-D-glutamyl-L-lysyl-D-alanyl-D-alanine -> ADP + proton + hydrogenphosphate + Undecaprenyl-diphospho-N-acetylmuramoyl-(N-acetylglucosamine)-L-alanyl-D-isoglutaminyl-L-lysyl-D-alanyl-D-alanine  (cytosol)
   Genes: U3A_RS14025

10. phospho-N-acetylmuramoyl-pentapeptide-transferase (meso-2,6-diaminopimelate), EC 2.7.8.13
   Undecaprenyl phosphate + UDP-N-acetylmuramoyl-L-alanyl-D-glutamyl-meso-2,6-diaminopimeloyl-D-alanyl-D-alanine -> Undecaprenyl-diphospho-N-acetylmuramoyl-L-alanyl-D-glutamyl-meso-2,6-diaminopimeloyl-D-alanyl-D-alanine + UMP  (cytosol)
   Genes: U3A_RS13110

11. UDP-N-acetylglucosamine-N-acetylmuramyl-(pentapeptide)pyrophosphoryl-undecaprenol N-acetylglucosamine transferase, EC 2.4.1.227
   UDP-N-acetyl-alpha-D-glucosamine(2-) + Undecaprenyl-diphospho-N-acetylmuramoyl-L-alanyl-D-glutamyl-meso-2,6-diaminopimeloyl-D-alanyl-D-alanine -> proton + Undecaprenyl-diphospho-N-acetylmuramoyl-(N-acetylglucosamine)-L-ala-D-glu-meso-2,6-diaminopimeloyl-D-ala-D-ala + UDP  (cytosol)
   Genes: U3A_RS14565

12. glutamine synthetase (uaagmda), EC 6.3.1.2
   ATP + Ammonium + Undecaprenyl-diphospho-N-acetylmuramoyl-(N-acetylglucosamine)-L-ala-D-glu-meso-2,6-diaminopimeloyl-D-ala-D-ala -> ADP + proton + hydrogenphosphate + Undecaprenyl-diphospho-N-acetylmuramoyl-(N-acetylglucosamine)-L-alanyl-D-glutaminyl-meso-2,6-diaminopimeloyl-D-alanyl-D-alanine  (cytosol)
   Genes: U3A_RS14025

13. Peptidoglycan subunit synthesis
   Peptidoglycan polymer (n-1 subunits) + proton + Undecaprenyl-diphospho-N-acetylmuramoyl-(N-acetylglucosamine)-L-ala-D-glu-meso-2,6-diaminopimeloyl-D-ala-D-ala -> Peptidoglycan polymer (n subunits) + Carbon dioxide + Undecaprenyl diphosphate  (cytosol)
   Genes: U3A_RS14715 or U3A_RS16295

14. undecaprenyl-diphosphatase, EC 3.6.1.27
   Water + Undecaprenyl diphosphate -> proton + hydrogenphosphate + Undecaprenyl phosphate  (cytosol)
   Genes: U3A_RS08580 or U3A_RS10750

15. Teichoic acid glucose substituted export
   Peptidoglycan polymer (n-1 subunits) + Prenol-45n teichoic acid-glucose substituted <-> glycerol teichoic acid (n=45), linked, glucose substituted + Undecaprenyl phosphate  (cytosol)
   Genes: (U3A_RS10525 or U3A_RS17155) and (U3A_RS10520 or U3A_RS17160)

16. Teichoic acid unsubstituted export
   Peptidoglycan polymer (n-1 subunits) + Prenol-45n teichoic acid <-> glycerol teichoic acid (n=45), linked, unsubstituted + Undecaprenyl phosphate  (cytosol)
   Genes: (U3A_RS10520 or U3A_RS17160) and (U3A_RS10525 or U3A_RS17155)

17. Polyglycerol-phosphate alpha-glucosyltransferase
   Prenol-45n teichoic acid + 45 UDPglucose <-> 45 proton + Prenol-45n teichoic acid-glucose substituted + 45 UDP  (cytosol)
   Genes: U3A_RS18660 or U3A_RS10170 or U3A_RS10165

18. glucosamine-1-phosphate N-acetyltransferase, EC 2.3.1.157
   Acetyl-CoA + D-Glucosamine 1-phosphate -> N-Acetyl-D-glucosamine 1-phosphate + Coenzyme A + proton  (cytosol)
   Genes: 1158694.3.1107_5_4.peg

19. glutamine synthetase (uaaAgld), EC 6.3.1.2
   ATP + Ammonium + Undecaprenyl-diphospho-N-acetylmuramoyl-(N-acetylglucosamine)-L-alanyl-D-glutamyl-L-lysyl-D-alanyl-D-alanine -> ADP + proton + hydrogenphosphate + Undecaprenyl-diphospho-N-acetylmuramoyl-(N-acetylglucosamine)-L-alanyl-D-glutaminyl-L-lysyl-D-alanyl-D-alanine  (cytosol)
   Genes: U3A_RS14025

20. Hexadecanoyl(palmitoyl)-glycerol-3-phosphate O-acyltransferase
   Glycerol 3-phosphate + fa6coa,Iso-C16:0 CoA Isohexadecanoyl-CoA <-> 1-hexadecanoyl-sn-glycerol 3-phosphate + Coenzyme A  (cytosol)
   Genes: U3A_RS14250 and U3A_RS13340

21. isoheptadecanoyl-UDP-glucosyltransferase (monoglucosyl)
   1,2-Diisoheptadecanoyl-sn-glycerol + UDPglucose <-> proton + Monoglucosyl-1,2 diisoheptadecanoylglycerol + UDP  (cytosol)
   Genes: U3A_RS12295

22. isoheptadecanoyl-UDP-glucosyltransferase (diglucosyl)
   Monoglucosyl-1,2 diisoheptadecanoylglycerol + UDPglucose <-> Diglucosyl-1,2 diisoheptadecanoylglycerol + proton + UDP  (cytosol)
   Genes: U3A_RS12295

23. isoheptadecanoyl-lipoteichoic acid synthesis (n=24), linked, unsubstituted, EC 2.7.8.12
   24 CDPglycerol + Diglucosyl-1,2 diisoheptadecanoylglycerol <-> 24 CMP + 24 proton + Isoheptadecanoyllipoteichoic acid (n=24), linked, unsubstituted  (cytosol)

24. Isoheptadecanoyl-lipoteichoic acid synthesis n=24 linked glucose substituted
   Isoheptadecanoyllipoteichoic acid (n=24), linked, unsubstituted + 24 UDPglucose <-> 24 proton + Isoheptadecanoyllipoteichoic acid (n=24), linked, glucose substituted + 24 UDP  (cytosol)
   Genes: U3A_RS10165 or U3A_RS10170 or U3A_RS18660

25. Isoheptadecanoyl-lipoteichoic acid synthesis n=24 unlinked D-alanine substituted
   24 D-alanine + 24 ATP + Isoheptadecanoyllipoteichoic acid (n=24), linked, unsubstituted -> 24 AMP + 24 Water + Isoheptadecanoyllipoteichoic acid (n=24), linked, D-alanine substituted + 24 Diphosphate  (cytosol)
   Genes: U3A_RS11895

26. isoheptadecanoyl-lipoteichoic acid synthesis (n=24), linked, N-acetylglucosamine substituted, EC 2.7.8.-
   Isoheptadecanoyllipoteichoic acid (n=24), linked, unsubstituted + 24 UDP-N-acetyl-alpha-D-glucosamine(2-) <-> 24 proton + Isoheptadecanoyllipoteichoic acid (n=24), linked, N-acetyl-D-glucosamine + 24 UDP  (cytosol)
   Genes: U3A_RS11065

27. isopentadecanoyl-UDP-glucosyltransferase (monoglucosyl)
   1,2-Diisopentadecanoyl-sn-glycerol + UDPglucose <-> proton + Monoglucosyl-1,2 diisopentadecanoylglycerol + UDP  (cytosol)
   Genes: U3A_RS12295

28. isopentadecanoyl-UDP-glucosyltransferase (diglucosyl)
   Monoglucosyl-1,2 diisopentadecanoylglycerol + UDPglucose <-> Diglucosyl-1,2 diisopentadecanoylglycerol + proton + UDP  (cytosol)
   Genes: U3A_RS12295

29. isotetradecanoyl-UDP-glucosyltransferase (monoglucosyl)
   1,2-Diisotetradecanoyl-sn-glycerol + UDPglucose <-> proton + Monoglucosyl-1,2 diisotetradecanoylglycerol + UDP  (cytosol)
   Genes: U3A_RS12295

30. isotetradecanoyl-UDP-glucosyltransferase (diglucosyl)
   Monoglucosyl-1,2 diisotetradecanoylglycerol + UDPglucose <-> Diglucosyl-1,2 diisotetradecanoylglycerol + proton + UDP  (cytosol)
   Genes: U3A_RS12295

31. isohexadecanoyl-UDP-glucosyltransferase (monoglucosyl)
   1,2-Diisohexadecanoyl-sn-glycerol + UDPglucose <-> proton + Monoglucosyl-1,2 diisohexadecanoylglycerol + UDP  (cytosol)
   Genes: U3A_RS12295

32. isohexadecanoyl-UDP-glucosyltransferase (diglucosyl)
   Monoglucosyl-1,2 diisohexadecanoylglycerol + UDPglucose <-> Diglucosyl-1,2 diisohexadecanoylglycerol + proton + UDP  (cytosol)
   Genes: U3A_RS12295

33. Myristoyl-UDP-glucosyltransferase monoglucosyl
   1,2-Diacyl-sn-glycerol (ditetradecanoyl, n-C14:0) + UDPglucose <-> proton + Monoglucosyl-1,2 dimyristoylglycerol + UDP  (cytosol)
   Genes: U3A_RS12295

34. Myristoyl-UDP-glucosyltransferase diglucosyl
   Monoglucosyl-1,2 dimyristoylglycerol + UDPglucose <-> Diglucosyl-1,2 dimyristoylglycerol + proton + UDP  (cytosol)
   Genes: U3A_RS12295

35. phosphoglucosamine mutase, EC 5.4.2.10
   D-Glucosamine 1-phosphate <-> D-Glucosamine 6-phosphate  (cytosol)
   Genes: 1158694.3.423_3.peg or 1158694.3.96_3.peg

36. Palmitoyl-UDP-glucosyltransferase monoglucosyl
   1,2-Diacyl-sn-glycerol (dihexadecanoyl, n-C16:0) + UDPglucose <-> proton + Monoglucosyl-1,2 dipalmitoylglycerol + UDP  (cytosol)
   Genes: U3A_RS12295

37. Palmitoyl-UDP-glucosyltransferase diglucosyl
   Monoglucosyl-1,2 dipalmitoylglycerol + UDPglucose <-> Diglucosyl-1,2 dipalmitoylglycerol + proton + UDP  (cytosol)
   Genes: U3A_RS12295

38. Stearoyl-glycerol-3-phosphate O-acyltransferase
   Glycerol 3-phosphate + Stearoyl-CoA (n-C18:0CoA) -> 1-octadecanoyl-sn-glycerol 3-phosphate + Coenzyme A  (cytosol)
   Genes: U3A_RS14250 and U3A_RS13340

39. Stearoyl-UDP-glucosyltransferase monoglucosyl
   1,2-Diacyl-sn-glycerol (dioctadecanoyl, n-C18:0) + UDPglucose -> proton + Monoglucosyl-1,2 distearoylglycerol + UDP  (cytosol)
   Genes: U3A_RS12295

40. Stearoyl-UDP-glucosyltransferase diglucosyl
   Monoglucosyl-1,2 distearoylglycerol + UDPglucose -> Diglucosyl-1,2 distearoylglycerol + proton + UDP  (cytosol)
   Genes: U3A_RS12295

41. stearoyl-lipoteichoic acid synthesis (n=24), linked, unsubstituted, EC 2.7.8.12
   24 CDPglycerol + Diglucosyl-1,2 distearoylglycerol <-> 24 CMP + 24 proton + Stearoyllipoteichoic acid (n=24), linked, unsubstituted  (cytosol)

42. Stearoyl-lipoteichoic acsd synthesis n=24 linked glucose substituted
   Stearoyllipoteichoic acid (n=24), linked, unsubstituted + 24 UDPglucose <-> 24 proton + Stearoyllipoteichoic acid (n=24), linked, glucose substituted + 24 UDP  (cytosol)
   Genes: U3A_RS10170 or U3A_RS18660 or U3A_RS10165

43. Stearoyl-lipoteichoic acid synthesis n=24 unlinked D-alanine substituted
   24 D-alanine + 24 ATP + Stearoyllipoteichoic acid (n=24), linked, unsubstituted -> 24 AMP + 24 Water + 24 Diphosphate + Stearoyllipoteichoic acid (n=24), linked, D-alanine substituted  (cytosol)
   Genes: U3A_RS11895

44. stearoyl-lipoteichoic acid synthesis (n=24), linked, N-acetylglucosamine substituted, EC 2.7.8.-
   Stearoyllipoteichoic acid (n=24), linked, unsubstituted + 24 UDP-N-acetyl-alpha-D-glucosamine(2-) <-> 24 proton + Stearoyllipoteichoic acid (n=24), linked, N-acetyl-D-glucosamine + 24 UDP  (cytosol)
   Genes: U3A_RS11065

45. Tetradecanoyl-CoA(myristoyl)-glycerol-3-phosphate O-acyltransferase
   Glycerol 3-phosphate + Tetradecanoyl-CoA (n-C14:0CoA) <-> 1-tetradecanoyl-sn-glycerol 3-phosphate + Coenzyme A  (cytosol)
   Genes: U3A_RS13340 and U3A_RS14250

46. anteisoheptadecanoyl-lipoteichoic acid synthesis (n=24), linked, unsubstituted, EC 2.7.8.12
   24 CDPglycerol + Diglucosyl-1,2 dianteisoheptadecanoylglycerol <-> Anteisoheptadecanoyllipoteichoic acid (n=24), linked, unsubstituted + 24 CMP + 24 proton  (cytosol)

47. Anteisoheptadecanoyl-lipoteichoic acid synthesis n=24 linked glucose substituted
   Anteisoheptadecanoyllipoteichoic acid (n=24), linked, unsubstituted + 24 UDPglucose <-> Anteisoheptadecanoyllipoteichoic acid (n=24), linked, glucose substituted + 24 proton + 24 UDP  (cytosol)
   Genes: U3A_RS18660 or U3A_RS10170 or U3A_RS10165

48. Anteisoheptadecanoyl-lipoteichoic acid synthesis n=24 unlinked D-alanine substituted
   Anteisoheptadecanoyllipoteichoic acid (n=24), linked, unsubstituted + 24 D-alanine + 24 ATP -> Anteisoheptadecanoyllipoteichoic acid (n=24), linked, D-alanine substituted + 24 AMP + 24 Water + 24 Diphosphate  (cytosol)
   Genes: U3A_RS11895

49. anteisoheptadecanoyl-lipoteichoic acid synthesis (n=24), linked, N-acetylglucosamine substituted, EC 2.7.8.-
   Anteisoheptadecanoyllipoteichoic acid (n=24), linked, unsubstituted + 24 UDP-N-acetyl-alpha-D-glucosamine(2-) <-> Anteisoheptadecanoyllipoteichoic acid (n=24), linked, N-acetyl-D-glucosamine + 24 proton + 24 UDP  (cytosol)
   Genes: U3A_RS11065

50. Myristoyl-lipoteichoic acid synthesis n=24 linked glucose substituted
   Myristoyllipoteichoic acid (n=24), linked, unsubstituted + 24 UDPglucose <-> 24 proton + Myristoyllipoteichoic acid (n=24), linked, glucose substituted + 24 UDP  (cytosol)
   Genes: U3A_RS18660 or U3A_RS10170 or U3A_RS10165

51. Palmitoyl-lipoteichoic acid synthesis n=24 linked glucose substituted
   Palmitoyllipoteichoic acid (n=24), linked, unsubstituted + 24 UDPglucose <-> 24 proton + Palmitoyllipoteichoic acid (n=24), linked, glucose substituted + 24 UDP  (cytosol)
   Genes: U3A_RS18660 or U3A_RS10170 or U3A_RS10165

52. Anteisopentadecanoyl-lipoteichoic acid synthesis n=24 linked glucose substituted
   Anteisopentadecanoyllipoteichoic acid (n=24), linked, unsubstituted + 24 UDPglucose <-> Anteisopentadecanoyllipoteichoic acid (n=24), linked, glucose substituted + 24 proton + 24 UDP  (cytosol)
   Genes: U3A_RS10165 or U3A_RS10170 or U3A_RS18660

53. Isotetradecanoyl-lipoteichoic acid synthesis n=24 linked glucose substituted
   Isotetradecanoyllipoteichoic acid (n=24), linked, unsubstituted + 24 UDPglucose <-> 24 proton + Isotetradecanoyllipoteichoic acid (n=24), linked, glucose substituted + 24 UDP  (cytosol)
   Genes: U3A_RS10165 or U3A_RS10170 or U3A_RS18660

54. Isopentadecanoyl-lipoteichoic acid synthesis n=24 linked glucose substituted
   Isopentadecanoyllipoteichoic acid (n=24), linked, unsubstituted + 24 UDPglucose <-> 24 proton + Isopentadecanoyllipoteichoic acid (n=24), linked, glucose substituted + 24 UDP  (cytosol)
   Genes: U3A_RS10165 or U3A_RS10170 or U3A_RS18660

55. Isohexadecanoyl-lipoteichoic acid synthesis n=24 linked glucose substituted
   Isohexadecanoyllipoteichoic acid (n=24), linked, unsubstituted + 24 UDPglucose <-> 24 proton + Isohexadecanoyllipoteichoic acid (n=24), linked, glucose substituted + 24 UDP  (cytosol)
   Genes: U3A_RS10165 or U3A_RS18660 or U3A_RS10170

56. Myristoyl-lipoteichoic acid synthesis n=24 unlinked D-alanine substituted
   24 D-alanine + 24 ATP + Myristoyllipoteichoic acid (n=24), linked, unsubstituted -> 24 AMP + 24 Water + Myristoyllipoteichoic acid (n=24), linked, D-alanine substituted + 24 Diphosphate  (cytosol)
   Genes: U3A_RS11895

57. Palmitoyl-lipoteichoic acid synthesis n=24 unlinked D-alanine substituted
   24 D-alanine + 24 ATP + Palmitoyllipoteichoic acid (n=24), linked, unsubstituted -> 24 AMP + 24 Water + Palmitoyllipoteichoic acid (n=24), linked, D-alanine substituted + 24 Diphosphate  (cytosol)
   Genes: U3A_RS11895

58. Anteisopentadecanoyl-lipoteichoic acid synthesis n=24 unlinked D-alanine substituted
   Anteisopentadecanoyllipoteichoic acid (n=24), linked, unsubstituted + 24 D-alanine + 24 ATP -> Anteisopentadecanoyllipoteichoic acid (n=24), linked, D-alanine substituted + 24 AMP + 24 Water + 24 Diphosphate  (cytosol)
   Genes: U3A_RS11895

59. Isotetradecanoyl-lipoteichoic acid synthesis n=24 unlinked D-alanine substituted
   24 D-alanine + 24 ATP + Isotetradecanoyllipoteichoic acid (n=24), linked, unsubstituted -> 24 AMP + 24 Water + Isotetradecanoyllipoteichoic acid (n=24), linked, D-alanine substituted + 24 Diphosphate  (cytosol)
   Genes: U3A_RS11895

60. Isopentadecanoyl-lipoteichoic acid synthesis n=24 unlinked D-alanine substituted
   24 D-alanine + 24 ATP + Isopentadecanoyllipoteichoic acid (n=24), linked, unsubstituted -> 24 AMP + 24 Water + Isopentadecanoyllipoteichoic acid (n=24), linked, D-alanine substituted + 24 Diphosphate  (cytosol)
   Genes: U3A_RS11895

61. Isohexadecanoyl-lipoteichoic acid synthesis n=24 unlinked D-alanine substituted
   24 D-alanine + 24 ATP + Isohexadecanoyllipoteichoic acid (n=24), linked, unsubstituted -> 24 AMP + 24 Water + Isohexadecanoyllipoteichoic acid (n=24), linked, D-alanine substituted + 24 Diphosphate  (cytosol)
   Genes: U3A_RS11895

62. myristoyl-lipoteichoic acid synthesis (n=24), linked, N-acetylglucosamine substituted, EC 2.7.8.-
   Myristoyllipoteichoic acid (n=24), linked, unsubstituted + 24 UDP-N-acetyl-alpha-D-glucosamine(2-) <-> 24 proton + Myristoyllipoteichoic acid (n=24), linked, N-acetyl-D-glucosamine + 24 UDP  (cytosol)
   Genes: U3A_RS11065

63. palmitoyl-lipoteichoic acid synthesis (n=24), linked, N-acetylglucosamine substituted, EC 2.7.8.-
   Palmitoyllipoteichoic acid (n=24), linked, unsubstituted + 24 UDP-N-acetyl-alpha-D-glucosamine(2-) <-> 24 proton + Palmitoyllipoteichoic acid (n=24), linked, N-acetyl-D-glucosamine + 24 UDP  (cytosol)
   Genes: U3A_RS11065

64. anteisopentadecanoyl-lipoteichoic acid synthesis (n=24), linked, N-acetylglucosamine substituted, EC 2.7.8.-
   Anteisopentadecanoyllipoteichoic acid (n=24), linked, unsubstituted + 24 UDP-N-acetyl-alpha-D-glucosamine(2-) <-> Anteisopentadecanoyllipoteichoic acid (n=24), linked, N-acetyl-D-glucosamine + 24 proton + 24 UDP  (cytosol)
   Genes: U3A_RS11065

65. isotetradecanoyl-lipoteichoic acid synthesis (n=24), linked, N-acetylglucosamine substituted, EC 2.7.8.-
   Isotetradecanoyllipoteichoic acid (n=24), linked, unsubstituted + 24 UDP-N-acetyl-alpha-D-glucosamine(2-) <-> 24 proton + Isotetradecanoyllipoteichoic acid (n=24), linked, N-acetyl-D-glucosamine + 24 UDP  (cytosol)
   Genes: U3A_RS11065

66. isopentadecanoyl-lipoteichoic acid synthesis (n=24), linked, N-acetylglucosamine substituted, EC 2.7.8.-
   Isopentadecanoyllipoteichoic acid (n=24), linked, unsubstituted + 24 UDP-N-acetyl-alpha-D-glucosamine(2-) <-> 24 proton + Isopentadecanoyllipoteichoic acid (n=24), linked, N-acetyl-D-glucosamine + 24 UDP  (cytosol)
   Genes: U3A_RS11065

67. isohexadecanoyl-lipoteichoic acid synthesis (n=24), linked, N-acetylglucosamine substituted, EC 2.7.8.-
   Isohexadecanoyllipoteichoic acid (n=24), linked, unsubstituted + 24 UDP-N-acetyl-alpha-D-glucosamine(2-) <-> 24 proton + Isohexadecanoyllipoteichoic acid (n=24), linked, N-acetyl-D-glucosamine + 24 UDP  (cytosol)
   Genes: U3A_RS11065

68. UDP-N-acetylenolpyruvoylglucosamine reductase, EC 1.1.1.158
   proton + Nicotinamide adenine dinucleotide phosphate - reduced + UDP-N-acetyl-3-O-(1-carboxyvinyl)-D-glucosamine -> Nicotinamide adenine dinucleotide phosphate + UDP-N-acetylmuramate  (cytosol)
   Genes: U3A_RS11020

69. UDP-N-acetylmuramoyl-L-alanine synthetase, EC 6.3.2.8
   L-alanine + ATP + UDP-N-acetylmuramate -> ADP + proton + hydrogenphosphate + UDP-N-acetylmuramoyl-L-alanine  (cytosol)
   Genes: U3A_RS16345

70. UDP-N-acetylmuramoyl-L-alanyl-D-glutamate synthetase, EC 6.3.2.9
   ATP + D-Glutamate + UDP-N-acetylmuramoyl-L-alanine -> ADP + proton + hydrogenphosphate + UDP-N-acetylmuramoyl-L-alanyl-D-glutamate  (cytosol)
   Genes: U3A_RS13115

71. UDP-N-acetylmuramoyl-L-alanyl-D-glutamyl-meso-2,6-diaminopimelate synthetase, EC 6.3.2.13
   meso-2,6-Diaminoheptanedioate + ATP + UDP-N-acetylmuramoyl-L-alanyl-D-glutamate -> ADP + proton + hydrogenphosphate + UDP-N-acetylmuramoyl-L-alanyl-D-gamma-glutamyl-meso-2,6-diaminopimelate  (cytosol)

72. UDP-N-acetylmuramoyl-L-alanyl-D-glutamyl-meso-2,6-diaminopimeloyl-D-alanyl-D-alanine synthetase, EC 6.3.2.15
   D-Alanyl-D-alanine + ATP + UDP-N-acetylmuramoyl-L-alanyl-D-gamma-glutamyl-meso-2,6-diaminopimelate -> ADP + proton + hydrogenphosphate + UDP-N-acetylmuramoyl-L-alanyl-D-glutamyl-meso-2,6-diaminopimeloyl-D-alanyl-D-alanine  (cytosol)

73. Undecaprenyl diphosphate synthase, EC 2.5.1.31
   Farnesyl diphosphate + 8 Isopentenyl diphosphate -> 8 Diphosphate + Undecaprenyl diphosphate  (cytosol)
   Genes: U3A_RS13785

74. URFGTT, EC 2.1.1.-
   2-Octaprenyl-6-methoxy-1,4-benzoquinone + S-Adenosyl-L-methionine -> 2-Octaprenyl-3-methyl-6-methoxy-1,4-benzoquinone + S-Adenosyl-L-homocysteine + proton  (cytosol)
   Genes: 1158694.3.2115_13.peg or 1158694.3.900_13.peg

Genes: U3A_RS11065, U3A_RS11880, U3A_RS11895, U3A_RS11890, U3A_RS11885, U3A_RS10530, 1158694.3.1107_5_4.peg, U3A_RS14025, U3A_RS14250, U3A_RS13340, U3A_RS12295, U3A_RS13110, U3A_RS14715, U3A_RS16295, 1158694.3.423_3.peg, 1158694.3.96_3.peg, U3A_RS18660, U3A_RS10170, U3A_RS10165, U3A_RS10520, U3A_RS17160, U3A_RS10525, U3A_RS17155, U3A_RS07965, U3A_RS14565, U3A_RS13115, U3A_RS16345, U3A_RS11020, U3A_RS08580, U3A_RS10750, U3A_RS13785, 1158694.3.2115_13.peg, 1158694.3.900_13.peg

Subsystem: Cell wall biosynthesis